Path2Models BMID000000141653: One carbon pool by folate
Organism: Caldisericum exile (strain DSM 21853 / NBRC 104410 / AZM16c01)
15 reactions and 7 genes.
The model assigns no subsystems; reactions are grouped by the KEGG pathway of their KEGG reaction, so a group may be only a fragment of its pathway. Arrows are two-way because the pipeline did not curate directions.

reaction | equation | compartment | EC | gene rule | PMID
5,10-methylenetetrahydrofolate,NADPH:dUMP C-methyltransferase | H(+) + (6R)-5,10-methylenetetrahydrofolate + dUMP + NADPH <-> dTMP + NADP(+) + (6S)-5,6,7,8-tetrahydrofolate | intracellular | 2.1.1.148 | CSE_02010 | -
5,10-methylenetetrahydrofolate:NADP+ oxidoreductase | (6R)-5,10-methylenetetrahydrofolate + NADP(+) <-> (6R)-5,10-methenyltetrahydrofolate + NADPH | intracellular | 1.5.1.5 | CSE_05530 | -
5,10-Methenyltetrahydrofolate 5-hydrolase (decyclizing) | H2O + (6R)-5,10-methenyltetrahydrofolate <-> H(+) + 10-formyltetrahydrofolate(2-) | intracellular | 3.5.4.9, 6.3.4.3 | CSE_05530 | -
10-Formyltetrahydrofolate:L-methionyl-tRNA N-formyltransferase | (6S)-5,6,7,8-tetrahydrofolate + N-formylmethionyl-tRNA(fMet) <-> 10-formyltetrahydrofolate(2-) + Met-tRNA(Met) | intracellular | 2.1.2.9 | CSE_08540 | -
Formate:tetrahydrofolate ligase (ADP-forming) | ATP + formate + (6S)-5,6,7,8-tetrahydrofolate <-> 10-formyltetrahydrofolate(2-) + ADP + phosphate | intracellular | 3.5.4.9, 6.3.4.3 | CSE_12860 | -
10-Formyltetrahydrofolate:5'-phosphoribosylglycinamide formyltransferase | H(+) + N(2)-formyl-N(1)-(5-phospho-D-ribosyl)glycinamide(2-) + (6S)-5,6,7,8-tetrahydrofolate <-> 10-formyltetrahydrofolate(2-) + N(1)-(5-phospho-D-ribosyl)glycinamide(1-) | intracellular | 2.1.2.2 | CSE_12860 | -
10-Formyltetrahydrofolate:5'-phosphoribosyl-5-amino-4-imidazolecarboxamide formyltransferase | 10-formyltetrahydrofolate(2-) + 5-amino-1-(5-phospho-D-ribosyl)imidazole-4-carboxamide(2-) <-> 5-formamido-1-(5-phospho-D-ribosyl)imidazole-4-carboxamide(2-) + (6S)-5,6,7,8-tetrahydrofolate | intracellular | 2.1.2.3 | CSE_12860 | -
5,10-Methylenetetrahydrofolate:glycine hydroxymethyltransferase | (6R)-5,10-methylenetetrahydrofolate + H2O + glycine <-> L-serine + (6S)-5,6,7,8-tetrahydrofolate | intracellular | 2.1.2.1 | CSE_07530 or CSE_13390 | -
S-aminomethyldihydrolipoylprotein:(6S)-tetrahydrofolate aminomethyltransferase (ammonia-forming) | NH4(+) + dihydrolipoylprotein + (6R)-5,10-methylenetetrahydrofolate <-> (6S)-5,6,7,8-tetrahydrofolate + S(8)-aminomethyldihydrolipoylprotein | intracellular | 2.1.2.10 | CSE_13390 or CSE_07530 | -
5-Formiminotetrahydrofolate:L-glutamate N-formiminotransferase | L-glutamate + 5-formimidoyltetrahydrofolate(2-) <-> N-formimidoyl-L-glutamate(1-) + (6S)-5,6,7,8-tetrahydrofolate | intracellular | 2.1.2.5, 4.3.1.4 | CSE_13370 | -
5-Formyltetrahydrofolate:L-glutamate N-formiminotransferase | H(+) + N-formyl-L-glutamate(2-) + (6S)-5,6,7,8-tetrahydrofolate <-> L-glutamate + 5-Formyltetrahydrofolate | intracellular | 2.1.2.5 | CSE_13370 | -
S-Aminomethyldihydrolipoylprotein:(6S)-tetrahydrofolate aminomethyltransferase (ammonia-forming) | H2O + (6R)-5,10-methenyltetrahydrofolate <-> H(+) + 5-Formyltetrahydrofolate | intracellular | 2.1.2.10 | CSE_13390 | -
5-Formiminotetrahydrofolate:glycine N-formiminotransferase | glycine + 5-formimidoyltetrahydrofolate(2-) <-> N-formimidoylglycine zwitterion + (6S)-5,6,7,8-tetrahydrofolate | intracellular | 2.1.2.4 | CSE_13370 | -
5,10-Methylenetetrahydrofolate:D-alanine 2-hydroxymethyltransferase | D-alanine zwitterion + (6R)-5,10-methylenetetrahydrofolate + H2O <-> 2-methylserine zwitterion + (6S)-5,6,7,8-tetrahydrofolate | intracellular | 2.1.2.7 | CSE_07530 or CSE_13390 | -
5,10-methylenetetrahydrofolate:NAD+ oxidoreductase | (6R)-5,10-methylenetetrahydrofolate + NAD(+) <-> NADH(2-) + (6R)-5,10-methenyltetrahydrofolate | intracellular | 1.5.1.15, 1.5.1.5 | CSE_05530 | -